# De Novo Triacylglycerol Biosynthesis TG(14:0/16:0/20:5(5Z,8Z,11Z,14Z,17Z)) (SMP0016272, PW017147)

Organism: Homo sapiens
Category: Metabolic

## Summary
A triglyceride (TG, triacylglycerol, TAG, or triacylglyceride) is an ester derived from glycerol and three fatty acids. Triglycerides are the main constituents of body fat in humans and other animals, as well as vegetable fat. They are also present in the blood to enable the bidirectional transference of adipose fat and blood glucose from the liver, and are a major component of human skin oils. (Wikipedia) De novo biosynthesis of triglycerides is also known as the phosphatidic acid pathway, and it is mainly associated with the liver and adipose tissue. All membrane-localized enzymes are coloured dark green in the image. First, dihydroxyacetone phosphate (or glycerone phosphate) from glycolysis is used by the cytosolic enzyme glycerol-3-phosphate dehydrogenase [NAD(+)] to synthesize sn-glycerol 3-phosphate. Second, the mitochondrial outer membrane enzyme glycerol-3-phosphate acyltransferase esterifies an acyl-group to the sn-1 position of sn-glycerol 3-phosphate to form 1-acyl-sn-glycerol 3-phosphate (lysophosphatidic acid or LPA). The next three steps are localized to the endoplasmic reticulum membrane. The enzyme 1-acyl-sn-glycerol-3-phosphate acyltransferase converts LPA into phosphatidic acid (1,2-diacyl-sn-glycerol 3-phosphate) by esterifying an acyl-group to the sn-2 position of the glycerol backbone. Next, magnesium-dependent phosphatidate phosphatase catalyzes the conversion of phosphatidic acid into diacylglycerol. Last, the enzyme diacylglycerol O-acyltransferase synthesizes triacylglycerol from diacylglycerol and a fatty acyl-CoA.

## Reactions and transport
1. NADH + Dihydroxyacetone phosphate + Hydrogen Ion => NAD + Glycerol 3-phosphate; enzyme: Glycerol-3-phosphate dehydrogenase [NAD(+)], cytoplasmic (GPD1)
2. Tetradecanoyl-CoA + Glycerol 3-phosphate => Coenzyme A + LPA(14:0/0:0); enzyme: Glycerol-3-phosphate acyltransferase 1, mitochondrial (GPAM)
3. Palmityl-CoA + LPA(14:0/0:0) => Coenzyme A + PA(14:0/16:0); enzyme: 1-acyl-sn-glycerol-3-phosphate acyltransferase alpha (AGPAT1)
4. Water + PA(14:0/16:0) => DG(14:0/16:0/0:0) + Phosphate; enzyme: Phosphatidate phosphatase LPIN1 (LPIN1)
5. Eicosapentaenoyl-CoA + DG(14:0/16:0/0:0) => Coenzyme A + TG(14:0/16:0/20:5(5Z,8Z,11Z,14Z,17Z)); enzyme: Diacylglycerol O-acyltransferase 1 (DGAT1)

## Linked pathways
Glycolysis via Dihydroxyacetone phosphate

## Proteins
Glycerol-3-phosphate acyltransferase 1, mitochondrial (GPAM, Q9HCL2); Glycerol-3-phosphate dehydrogenase [NAD(+)], cytoplasmic (GPD1, P21695); 1-acyl-sn-glycerol-3-phosphate acyltransferase alpha (AGPAT1, Q99943); Diacylglycerol O-acyltransferase 1 (DGAT1, O75907); Phosphatidate phosphatase LPIN1 (LPIN1, Q14693)

## Metabolites
Coenzyme A; DG(14:0/16:0/0:0); Dihydroxyacetone phosphate; Eicosapentaenoyl-CoA; Glycerol 3-phosphate; Hydrogen Ion; LPA(14:0/0:0); NAD; NADH; PA(14:0/16:0); Palmityl-CoA; Phosphate; TG(14:0/16:0/20:5(5Z,8Z,11Z,14Z,17Z)); Tetradecanoyl-CoA; Water

## References
PMID 18238778, PMID 21873652, PMID 16214399, PMID 8944226, PMID 24549054, PMID 7772607, PMID 14702039, PMID 17974005